A KEGG organism pathway
Organism: Shigella flexneri 301 (serotype 2a) (Prokaryotes > Bacteria > Enterobacteria > Shigella) (part 1 of 9)
The steps and any description are KEGG's general ones. This genome's genes are matched to them by orthology.

Reaction sequence 1
Step 1: Acetyl-[acyl-carrier protein] + Malonyl-[acyl-carrier protein] <=> Acetoacetyl-[acp]. Acetyl-[acyl-carrier protein] + Malonyl-[acyl-carrier protein] <=> Acetoacetyl-[acp] + CO2 + Acyl-carrier protein (R04355, EC 2.3.1.179, 2.3.1.41). Catalysed by 3-oxoacyl-[acyl-carrier-protein] synthase I: fabB (SF2399); 3-oxoacyl-[acyl-carrier-protein] synthase II: fabF (SF1099).
Step 2: Acetoacetyl-[acp] <=> (3R)-3-Hydroxybutanoyl-[acyl-carrier protein]. (3R)-3-Hydroxybutanoyl-[acyl-carrier protein] + NADP+ <=> Acetoacetyl-[acp] + NADPH + H+ (R04533, EC 1.1.1.100). Catalysed by 3-oxoacyl-[acyl-carrier protein] reductase: fabG (SF1097).
Step 3: (3R)-3-Hydroxybutanoyl-[acyl-carrier protein] <=> But-2-enoyl-[acyl-carrier protein]. (3R)-3-Hydroxybutanoyl-[acyl-carrier protein] <=> But-2-enoyl-[acyl-carrier protein] + H2O (R04428, EC 4.2.1.59). Catalysed by 3-hydroxyacyl-[acyl-carrier protein] dehydratase / trans-2-decenoyl-[acyl-carrier protein] isomerase: fabA (SF0954); 3-hydroxyacyl-[acyl-carrier-protein] dehydratase: fabZ (SF0170).
Step 4: But-2-enoyl-[acyl-carrier protein] <=> Butyryl-[acp]. Butyryl-[acp] + NAD+ <=> But-2-enoyl-[acyl-carrier protein] + NADH + H+ (R04429, EC 1.3.1.9). Catalysed by enoyl-[acyl-carrier protein] reductase I: fabI (SF1293). Alternatively: Butyryl-[acp] + NADP+ <=> But-2-enoyl-[acyl-carrier protein] + NADPH + H+ (R04430, EC 1.3.1.10). Catalysed by enoyl-[acyl-carrier protein] reductase I: fabI.
Step 5: Butyryl-[acp] + Malonyl-[acyl-carrier protein] <=> 3-Oxohexanoyl-[acp]. Butyryl-[acp] + Malonyl-[acyl-carrier protein] <=> 3-Oxohexanoyl-[acp] + CO2 + Acyl-carrier protein (R04952, EC 2.3.1.179, 2.3.1.41). Catalysed by 3-oxoacyl-[acyl-carrier-protein] synthase I: fabB; 3-oxoacyl-[acyl-carrier-protein] synthase II: fabF.
Step 6: 3-Oxohexanoyl-[acp] <=> (3R)-3-Hydroxyhexanoyl-[acyl-carrier protein]. (3R)-3-Hydroxyhexanoyl-[acyl-carrier protein] + NADP+ <=> 3-Oxohexanoyl-[acp] + NADPH + H+ (R04953, EC 1.1.1.100). Catalysed by 3-oxoacyl-[acyl-carrier protein] reductase: fabG.
Step 7: (3R)-3-Hydroxyhexanoyl-[acyl-carrier protein] <=> trans-Hex-2-enoyl-[acp]. (3R)-3-Hydroxyhexanoyl-[acyl-carrier protein] <=> trans-Hex-2-enoyl-[acp] + H2O (R04954, EC 4.2.1.59). Catalysed by 3-hydroxyacyl-[acyl-carrier protein] dehydratase / trans-2-decenoyl-[acyl-carrier protein] isomerase: fabA; 3-hydroxyacyl-[acyl-carrier-protein] dehydratase: fabZ.
Step 8: trans-Hex-2-enoyl-[acp] <=> Hexanoyl-[acp]. Hexanoyl-[acp] + NAD+ <=> trans-Hex-2-enoyl-[acp] + NADH + H+ (R04955, EC 1.3.1.9). Catalysed by enoyl-[acyl-carrier protein] reductase I: fabI. Alternatively: Hexanoyl-[acp] + NADP+ <=> trans-Hex-2-enoyl-[acp] + NADPH + H+ (R04956, EC 1.3.1.10). Catalysed by enoyl-[acyl-carrier protein] reductase I: fabI.
Step 9: Hexanoyl-[acp] + Malonyl-[acyl-carrier protein] <=> 3-Oxooctanoyl-[acp]. Hexanoyl-[acp] + Malonyl-[acyl-carrier protein] <=> 3-Oxooctanoyl-[acp] + CO2 + Acyl-carrier protein (R04957, EC 2.3.1.179, 2.3.1.41). Catalysed by 3-oxoacyl-[acyl-carrier-protein] synthase I: fabB; 3-oxoacyl-[acyl-carrier-protein] synthase II: fabF.
Step 10: 3-Oxooctanoyl-[acp] <=> (3R)-3-Hydroxyoctanoyl-[acyl-carrier protein]. (3R)-3-Hydroxyoctanoyl-[acyl-carrier protein] + NADP+ <=> 3-Oxooctanoyl-[acp] + NADPH + H+ (R04536, EC 1.1.1.100). Catalysed by 3-oxoacyl-[acyl-carrier protein] reductase: fabG.
Step 11: (3R)-3-Hydroxyoctanoyl-[acyl-carrier protein] <=> trans-Oct-2-enoyl-[acp]. (3R)-3-Hydroxyoctanoyl-[acyl-carrier protein] <=> trans-Oct-2-enoyl-[acp] + H2O (R04537, EC 4.2.1.59). Catalysed by 3-hydroxyacyl-[acyl-carrier protein] dehydratase / trans-2-decenoyl-[acyl-carrier protein] isomerase: fabA; 3-hydroxyacyl-[acyl-carrier-protein] dehydratase: fabZ.
Step 12: trans-Oct-2-enoyl-[acp] <=> Octanoyl-[acp]. Octanoyl-[acp] + NAD+ <=> trans-Oct-2-enoyl-[acp] + NADH + H+ (R04958, EC 1.3.1.9). Catalysed by enoyl-[acyl-carrier protein] reductase I: fabI. Alternatively: Octanoyl-[acp] + NADP+ <=> trans-Oct-2-enoyl-[acp] + NADPH + H+ (R04959, EC 1.3.1.10). Catalysed by enoyl-[acyl-carrier protein] reductase I: fabI.
Step 13: Octanoyl-[acp] + Malonyl-[acyl-carrier protein] <=> 3-Oxodecanoyl-[acp]. Octanoyl-[acp] + Malonyl-[acyl-carrier protein] <=> 3-Oxodecanoyl-[acp] + CO2 + Acyl-carrier protein (R04960, EC 2.3.1.179, 2.3.1.41). Catalysed by 3-oxoacyl-[acyl-carrier-protein] synthase I: fabB; 3-oxoacyl-[acyl-carrier-protein] synthase II: fabF.
Step 14: 3-Oxodecanoyl-[acp] <=> (3R)-3-Hydroxydecanoyl-[acyl-carrier protein]. (3R)-3-Hydroxydecanoyl-[acyl-carrier protein] + NADP+ <=> 3-Oxodecanoyl-[acp] + NADPH (R04534, EC 1.1.1.100). Catalysed by 3-oxoacyl-[acyl-carrier protein] reductase: fabG.
Step 15: (3R)-3-Hydroxydecanoyl-[acyl-carrier protein] <=> trans-Dec-2-enoyl-[acp]. (3R)-3-Hydroxydecanoyl-[acyl-carrier protein] <=> trans-Dec-2-enoyl-[acp] + H2O (R04535, EC 4.2.1.59). Catalysed by 3-hydroxyacyl-[acyl-carrier protein] dehydratase / trans-2-decenoyl-[acyl-carrier protein] isomerase: fabA; 3-hydroxyacyl-[acyl-carrier-protein] dehydratase: fabZ.
Step 16: trans-Dec-2-enoyl-[acp] <=> Decanoyl-[acp]. Decanoyl-[acp] + NAD+ <=> trans-Dec-2-enoyl-[acp] + NADH + H+ (R04961, EC 1.3.1.9). Catalysed by enoyl-[acyl-carrier protein] reductase I: fabI. Alternatively: Decanoyl-[acp] + NADP+ <=> trans-Dec-2-enoyl-[acp] + NADPH + H+ (R04962, EC 1.3.1.10). Catalysed by enoyl-[acyl-carrier protein] reductase I: fabI.
Step 17: Decanoyl-[acp] + Malonyl-[acyl-carrier protein] <=> 3-Oxododecanoyl-[acp]. Decanoyl-[acp] + Malonyl-[acyl-carrier protein] <=> 3-Oxododecanoyl-[acp] + CO2 + Acyl-carrier protein (R04963, EC 2.3.1.179, 2.3.1.41). Catalysed by 3-oxoacyl-[acyl-carrier-protein] synthase I: fabB; 3-oxoacyl-[acyl-carrier-protein] synthase II: fabF.
Step 18: 3-Oxododecanoyl-[acp] <=> (3R)-3-Hydroxydodecanoyl-[acyl-carrier protein]. (3R)-3-Hydroxydodecanoyl-[acyl-carrier protein] + NADP+ <=> 3-Oxododecanoyl-[acp] + NADPH + H+ (R04964, EC 1.1.1.100). Catalysed by 3-oxoacyl-[acyl-carrier protein] reductase: fabG.
Step 19: (3R)-3-Hydroxydodecanoyl-[acyl-carrier protein] <=> trans-Dodec-2-enoyl-[acp]. (3R)-3-Hydroxydodecanoyl-[acyl-carrier protein] <=> trans-Dodec-2-enoyl-[acp] + H2O (R04965, EC 4.2.1.59). Catalysed by 3-hydroxyacyl-[acyl-carrier protein] dehydratase / trans-2-decenoyl-[acyl-carrier protein] isomerase: fabA; 3-hydroxyacyl-[acyl-carrier-protein] dehydratase: fabZ.
Step 20: trans-Dodec-2-enoyl-[acp] <=> Dodecanoyl-[acyl-carrier protein]. Dodecanoyl-[acyl-carrier protein] + NAD+ <=> trans-Dodec-2-enoyl-[acp] + NADH + H+ (R04724, EC 1.3.1.9). Catalysed by enoyl-[acyl-carrier protein] reductase I: fabI. Alternatively: Dodecanoyl-[acyl-carrier protein] + NADP+ <=> trans-Dodec-2-enoyl-[acp] + NADPH + H+ (R04725, EC 1.3.1.10). Catalysed by enoyl-[acyl-carrier protein] reductase I: fabI.
Step 21: Dodecanoyl-[acyl-carrier protein] + Malonyl-[acyl-carrier protein] <=> 3-Oxotetradecanoyl-[acp]. Dodecanoyl-[acyl-carrier protein] + Malonyl-[acyl-carrier protein] <=> 3-Oxotetradecanoyl-[acp] + CO2 + Acyl-carrier protein (R04726, EC 2.3.1.179, 2.3.1.41). Catalysed by 3-oxoacyl-[acyl-carrier-protein] synthase I: fabB; 3-oxoacyl-[acyl-carrier-protein] synthase II: fabF.
Step 22: 3-Oxotetradecanoyl-[acp] <=> (3R)-3-Hydroxytetradecanoyl-[acyl-carrier protein]. (3R)-3-Hydroxytetradecanoyl-[acyl-carrier protein] + NADP+ <=> 3-Oxotetradecanoyl-[acp] + NADPH + H+ (R04566, EC 1.1.1.100). Catalysed by 3-oxoacyl-[acyl-carrier protein] reductase: fabG.
Step 23: (3R)-3-Hydroxytetradecanoyl-[acyl-carrier protein] <=> trans-Tetradec-2-enoyl-[acp]. (3R)-3-Hydroxytetradecanoyl-[acyl-carrier protein] <=> trans-Tetradec-2-enoyl-[acp] + H2O (R04568, EC 4.2.1.59). Catalysed by 3-hydroxyacyl-[acyl-carrier protein] dehydratase / trans-2-decenoyl-[acyl-carrier protein] isomerase: fabA; 3-hydroxyacyl-[acyl-carrier-protein] dehydratase: fabZ.
Step 24: trans-Tetradec-2-enoyl-[acp] <=> Tetradecanoyl-[acp]. Tetradecanoyl-[acp] + NAD+ <=> trans-Tetradec-2-enoyl-[acp] + NADH + H+ (R04966, EC 1.3.1.9). Catalysed by enoyl-[acyl-carrier protein] reductase I: fabI. Alternatively: Tetradecanoyl-[acp] + NADP+ <=> trans-Tetradec-2-enoyl-[acp] + NADPH + H+ (R04967, EC 1.3.1.10). Catalysed by enoyl-[acyl-carrier protein] reductase I: fabI.
Step 25: Tetradecanoyl-[acp] + Malonyl-[acyl-carrier protein] <=> 3-Oxohexadecanoyl-[acp]. Tetradecanoyl-[acp] + Malonyl-[acyl-carrier protein] <=> 3-Oxohexadecanoyl-[acp] + CO2 + Acyl-carrier protein (R04968, EC 2.3.1.179, 2.3.1.41). Catalysed by 3-oxoacyl-[acyl-carrier-protein] synthase I: fabB; 3-oxoacyl-[acyl-carrier-protein] synthase II: fabF.
Step 26: 3-Oxohexadecanoyl-[acp] <=> (3R)-3-Hydroxypalmitoyl-[acyl-carrier protein]. (3R)-3-Hydroxypalmitoyl-[acyl-carrier protein] + NADP+ <=> 3-Oxohexadecanoyl-[acp] + NADPH + H+ (R04543, EC 1.1.1.100). Catalysed by 3-oxoacyl-[acyl-carrier protein] reductase: fabG.
Step 27: (3R)-3-Hydroxypalmitoyl-[acyl-carrier protein] <=> trans-Hexadec-2-enoyl-[acp]. (3R)-3-Hydroxypalmitoyl-[acyl-carrier protein] <=> trans-Hexadec-2-enoyl-[acp] + H2O (R04544, EC 4.2.1.59). Catalysed by 3-hydroxyacyl-[acyl-carrier protein] dehydratase / trans-2-decenoyl-[acyl-carrier protein] isomerase: fabA; 3-hydroxyacyl-[acyl-carrier-protein] dehydratase: fabZ.
Step 28: trans-Hexadec-2-enoyl-[acp] <=> Hexadecanoyl-[acp]. Hexadecanoyl-[acp] + NAD+ <=> trans-Hexadec-2-enoyl-[acp] + NADH + H+ (R04969, EC 1.3.1.9). Catalysed by enoyl-[acyl-carrier protein] reductase I: fabI. Alternatively: Hexadecanoyl-[acp] + NADP+ <=> trans-Hexadec-2-enoyl-[acp] + NADPH + H+ (R04970, EC 1.3.1.10). Catalysed by enoyl-[acyl-carrier protein] reductase I: fabI.

Reaction sequence 2 (genes listed for only part of it)
Step 1: Palmitoyl-CoA <=> trans-Hexadec-2-enoyl-CoA. Palmitoyl-CoA + FAD <=> trans-Hexadec-2-enoyl-CoA + FADH2 (R01279, EC 1.3.99.-). Catalysed by acyl-CoA dehydrogenase: yafH (SF0271).
Step 2: trans-Hexadec-2-enoyl-CoA <=> (S)-3-Hydroxyhexadecanoyl-CoA. (S)-3-Hydroxyhexadecanoyl-CoA <=> trans-Hexadec-2-enoyl-CoA + H2O (R04738, EC 4.2.1.17). Catalysed by 3-hydroxyacyl-CoA dehydrogenase / enoyl-CoA hydratase / 3-hydroxybutyryl-CoA epimerase: fadJ (SF2419); 3-hydroxyacyl-CoA dehydrogenase / enoyl-CoA hydratase / 3-hydroxybutyryl-CoA epimerase / enoyl-CoA isomerase: fadB (SF3922).
Step 3: (S)-3-Hydroxyhexadecanoyl-CoA <=> 3-Oxopalmitoyl-CoA. (S)-3-Hydroxyhexadecanoyl-CoA + NAD+ <=> 3-Oxopalmitoyl-CoA + NADH + H+ (R04737, EC 1.1.1.35). Catalysed by 3-hydroxyacyl-CoA dehydrogenase / enoyl-CoA hydratase / 3-hydroxybutyryl-CoA epimerase: fadJ; 3-hydroxyacyl-CoA dehydrogenase / enoyl-CoA hydratase / 3-hydroxybutyryl-CoA epimerase / enoyl-CoA isomerase: fadB.
Step 4: 3-Oxopalmitoyl-CoA <=> Tetradecanoyl-CoA + Acetyl-CoA. Tetradecanoyl-CoA + Acetyl-CoA <=> CoA + 3-Oxopalmitoyl-CoA (R03991, EC 2.3.1.16). Catalysed by acetyl-CoA acyltransferase: fadI (SF2420), fadA (SF3921).
Step 5: Tetradecanoyl-CoA <=> trans-Tetradec-2-enoyl-CoA. Tetradecanoyl-CoA + FAD <=> trans-Tetradec-2-enoyl-CoA + FADH2 (R03990, EC 1.3.99.-). Catalysed by acyl-CoA dehydrogenase: yafH.
Step 6: trans-Tetradec-2-enoyl-CoA <=> (S)-3-Hydroxytetradecanoyl-CoA. (S)-3-Hydroxytetradecanoyl-CoA <=> trans-Tetradec-2-enoyl-CoA + H2O (R04740, EC 4.2.1.17). Catalysed by 3-hydroxyacyl-CoA dehydrogenase / enoyl-CoA hydratase / 3-hydroxybutyryl-CoA epimerase: fadJ; 3-hydroxyacyl-CoA dehydrogenase / enoyl-CoA hydratase / 3-hydroxybutyryl-CoA epimerase / enoyl-CoA isomerase: fadB.
Step 7: (S)-3-Hydroxytetradecanoyl-CoA <=> 3-Oxotetradecanoyl-CoA. (S)-3-Hydroxytetradecanoyl-CoA + NAD+ <=> 3-Oxotetradecanoyl-CoA + NADH (R04739, EC 1.1.1.35). Catalysed by 3-hydroxyacyl-CoA dehydrogenase / enoyl-CoA hydratase / 3-hydroxybutyryl-CoA epimerase: fadJ; 3-hydroxyacyl-CoA dehydrogenase / enoyl-CoA hydratase / 3-hydroxybutyryl-CoA epimerase / enoyl-CoA isomerase: fadB.
Step 8: 3-Oxotetradecanoyl-CoA <=> Lauroyl-CoA + Acetyl-CoA. Lauroyl-CoA + Acetyl-CoA <=> CoA + 3-Oxotetradecanoyl-CoA (R03858, EC 2.3.1.16). Catalysed by acetyl-CoA acyltransferase: fadI, fadA.
Step 9: Lauroyl-CoA <=> 2-trans-Dodecenoyl-CoA. Lauroyl-CoA + FAD <=> 2-trans-Dodecenoyl-CoA + FADH2 (R03857, EC 1.3.99.-). Catalysed by acyl-CoA dehydrogenase: yafH.
Step 10: 2-trans-Dodecenoyl-CoA <=> (S)-3-Hydroxydodecanoyl-CoA. (S)-3-Hydroxydodecanoyl-CoA <=> 2-trans-Dodecenoyl-CoA + H2O (R04170, EC 4.2.1.17). Catalysed by 3-hydroxyacyl-CoA dehydrogenase / enoyl-CoA hydratase / 3-hydroxybutyryl-CoA epimerase: fadJ; 3-hydroxyacyl-CoA dehydrogenase / enoyl-CoA hydratase / 3-hydroxybutyryl-CoA epimerase / enoyl-CoA isomerase: fadB.
Step 11: (S)-3-Hydroxydodecanoyl-CoA <=> 3-Oxododecanoyl-CoA. (S)-3-Hydroxydodecanoyl-CoA + NAD+ <=> 3-Oxododecanoyl-CoA + NADH + H+ (R04741, EC 1.1.1.35). Catalysed by 3-hydroxyacyl-CoA dehydrogenase / enoyl-CoA hydratase / 3-hydroxybutyryl-CoA epimerase: fadJ; 3-hydroxyacyl-CoA dehydrogenase / enoyl-CoA hydratase / 3-hydroxybutyryl-CoA epimerase / enoyl-CoA isomerase: fadB.
Step 12: 3-Oxododecanoyl-CoA <=> Decanoyl-CoA + Acetyl-CoA. Decanoyl-CoA + Acetyl-CoA <=> CoA + 3-Oxododecanoyl-CoA (R04742, EC 2.3.1.16). Catalysed by acetyl-CoA acyltransferase: fadI, fadA.
Step 13: Decanoyl-CoA <=> trans-Dec-2-enoyl-CoA. Decanoyl-CoA + FAD <=> trans-Dec-2-enoyl-CoA + FADH2 (R04754, EC 1.3.99.-). Catalysed by acyl-CoA dehydrogenase: yafH.
Step 14: trans-Dec-2-enoyl-CoA <=> (S)-Hydroxydecanoyl-CoA. (S)-Hydroxydecanoyl-CoA <=> trans-Dec-2-enoyl-CoA + H2O (R04744, EC 4.2.1.17). Catalysed by 3-hydroxyacyl-CoA dehydrogenase / enoyl-CoA hydratase / 3-hydroxybutyryl-CoA epimerase: fadJ; 3-hydroxyacyl-CoA dehydrogenase / enoyl-CoA hydratase / 3-hydroxybutyryl-CoA epimerase / enoyl-CoA isomerase: fadB.
Step 15: (S)-Hydroxydecanoyl-CoA <=> 3-Oxodecanoyl-CoA. Reaction R04743. No gene is listed for this step.
Step 16: 3-Oxodecanoyl-CoA <=> Octanoyl-CoA + Acetyl-CoA. Octanoyl-CoA + Acetyl-CoA <=> CoA + 3-Oxodecanoyl-CoA (R03778, EC 2.3.1.16). Catalysed by acetyl-CoA acyltransferase: fadI, fadA.
Step 17: Octanoyl-CoA <=> trans-Oct-2-enoyl-CoA. Octanoyl-CoA + FAD <=> trans-Oct-2-enoyl-CoA + FADH2 (R03777, EC 1.3.99.-). Catalysed by acyl-CoA dehydrogenase: yafH.
Step 18: trans-Oct-2-enoyl-CoA <=> (S)-3-Hydroxyoctanoyl-CoA. (S)-3-Hydroxyoctanoyl-CoA <=> trans-Oct-2-enoyl-CoA + H2O (R04746, EC 4.2.1.17). Catalysed by 3-hydroxyacyl-CoA dehydrogenase / enoyl-CoA hydratase / 3-hydroxybutyryl-CoA epimerase: fadJ; 3-hydroxyacyl-CoA dehydrogenase / enoyl-CoA hydratase / 3-hydroxybutyryl-CoA epimerase / enoyl-CoA isomerase: fadB.
Step 19: (S)-3-Hydroxyoctanoyl-CoA <=> 3-Oxooctanoyl-CoA. (S)-3-Hydroxyoctanoyl-CoA + NAD+ <=> 3-Oxooctanoyl-CoA + NADH + H+ (R04745, EC 1.1.1.35). Catalysed by 3-hydroxyacyl-CoA dehydrogenase / enoyl-CoA hydratase / 3-hydroxybutyryl-CoA epimerase: fadJ; 3-hydroxyacyl-CoA dehydrogenase / enoyl-CoA hydratase / 3-hydroxybutyryl-CoA epimerase / enoyl-CoA isomerase: fadB.
Step 20: 3-Oxooctanoyl-CoA <=> Hexanoyl-CoA + Acetyl-CoA. Hexanoyl-CoA + Acetyl-CoA <=> CoA + 3-Oxooctanoyl-CoA (R04747, EC 2.3.1.16). Catalysed by acetyl-CoA acyltransferase: fadI, fadA.
Step 21: Hexanoyl-CoA <=> trans-Hex-2-enoyl-CoA. Hexanoyl-CoA + FAD <=> trans-Hex-2-enoyl-CoA + FADH2 (R04751, EC 1.3.99.-). Catalysed by acyl-CoA dehydrogenase: yafH.
Step 22: trans-Hex-2-enoyl-CoA <=> (S)-Hydroxyhexanoyl-CoA. (S)-Hydroxyhexanoyl-CoA <=> trans-Hex-2-enoyl-CoA + H2O (R04749, EC 4.2.1.17). Catalysed by 3-hydroxyacyl-CoA dehydrogenase / enoyl-CoA hydratase / 3-hydroxybutyryl-CoA epimerase: fadJ; 3-hydroxyacyl-CoA dehydrogenase / enoyl-CoA hydratase / 3-hydroxybutyryl-CoA epimerase / enoyl-CoA isomerase: fadB.
Step 23: (S)-Hydroxyhexanoyl-CoA <=> 3-Oxohexanoyl-CoA. (S)-Hydroxyhexanoyl-CoA + NAD+ <=> 3-Oxohexanoyl-CoA + NADH + H+ (R04748, EC 1.1.1.35). Catalysed by 3-hydroxyacyl-CoA dehydrogenase / enoyl-CoA hydratase / 3-hydroxybutyryl-CoA epimerase: fadJ; 3-hydroxyacyl-CoA dehydrogenase / enoyl-CoA hydratase / 3-hydroxybutyryl-CoA epimerase / enoyl-CoA isomerase: fadB.
Step 24: 3-Oxohexanoyl-CoA <=> Butanoyl-CoA + Acetyl-CoA. Acetyl-CoA + Butanoyl-CoA <=> CoA + 3-Oxohexanoyl-CoA (R01177, EC 2.3.1.16, 2.3.1.9). Catalysed by acetyl-CoA C-acetyltransferase: yqeF (SF2854); acetyl-CoA acyltransferase: fadI, fadA.
Step 25: Butanoyl-CoA <=> Crotonoyl-CoA. Butanoyl-CoA + FAD <=> FADH2 + Crotonoyl-CoA (R01175, EC 1.3.99.-). Catalysed by acyl-CoA dehydrogenase: yafH.
Step 26: Crotonoyl-CoA <=> (S)-3-Hydroxybutanoyl-CoA. (S)-3-Hydroxybutanoyl-CoA <=> Crotonoyl-CoA + H2O (R03026, EC 4.2.1.17). Catalysed by 3-hydroxyacyl-CoA dehydrogenase / enoyl-CoA hydratase / 3-hydroxybutyryl-CoA epimerase: fadJ; 3-hydroxyacyl-CoA dehydrogenase / enoyl-CoA hydratase / 3-hydroxybutyryl-CoA epimerase / enoyl-CoA isomerase: fadB.
Step 27: (S)-3-Hydroxybutanoyl-CoA <=> Acetoacetyl-CoA. (S)-3-Hydroxybutanoyl-CoA + NAD+ <=> Acetoacetyl-CoA + NADH + H+ (R01975, EC 1.1.1.35). Catalysed by 3-hydroxyacyl-CoA dehydrogenase / enoyl-CoA hydratase / 3-hydroxybutyryl-CoA epimerase: fadJ; 3-hydroxyacyl-CoA dehydrogenase / enoyl-CoA hydratase / 3-hydroxybutyryl-CoA epimerase / enoyl-CoA isomerase: fadB.
Step 28: Acetoacetyl-CoA <=> Acetyl-CoA. 2 Acetyl-CoA <=> CoA + Acetoacetyl-CoA (R00238, EC 2.3.1.16, 2.3.1.9). Catalysed by acetyl-CoA C-acetyltransferase: yqeF; acetyl-CoA acyltransferase: fadI, fadA.

Reaction sequence 3 (genes listed for only part of it)
Step 1: GTP <=> Formamidopyrimidine nucleoside triphosphate. GTP + H2O <=> Formamidopyrimidine nucleoside triphosphate (R00428, EC 3.5.4.16). Catalysed by GTP cyclohydrolase IA: folE (SF2238).
Step 2: Formamidopyrimidine nucleoside triphosphate <=> 2,5-Diaminopyrimidine nucleoside triphosphate. Formamidopyrimidine nucleoside triphosphate + H2O <=> 2,5-Diaminopyrimidine nucleoside triphosphate + Formate (R05046, EC 3.5.4.16). Catalysed by GTP cyclohydrolase IA: folE.
Step 3: 2,5-Diaminopyrimidine nucleoside triphosphate <=> 2,5-Diamino-6-(5'-triphosphoryl-3',4'-trihydroxy-2'-oxopentyl)-amino-4-oxopyrimidine (R05048, EC 3.5.4.16). Catalysed by GTP cyclohydrolase IA: folE.
Step 4: 2,5-Diamino-6-(5'-triphosphoryl-3',4'-trihydroxy-2'-oxopentyl)-amino-4-oxopyrimidine <=> 7,8-Dihydroneopterin 3'-triphosphate. 7,8-Dihydroneopterin 3'-triphosphate + H2O <=> 2,5-Diamino-6-(5'-triphosphoryl-3',4'-trihydroxy-2'-oxopentyl)-amino-4-oxopyrimidine (R04639, EC 3.5.4.16). Catalysed by GTP cyclohydrolase IA: folE.
Step 5: 7,8-Dihydroneopterin 3'-triphosphate <=> Dihydroneopterin phosphate. 7,8-Dihydroneopterin 3'-triphosphate + H2O <=> Dihydroneopterin phosphate + Diphosphate (R04638, EC 3.6.1.67). Catalysed by dihydroneopterin triphosphate diphosphatase: ntpA (SF1875).
Step 6: Dihydroneopterin phosphate <=> 7,8-Dihydroneopterin. Reaction R04621. No gene is listed for this step.
* Alternative to steps 5-6: 7,8-Dihydroneopterin 3'-triphosphate <=> 7,8-Dihydroneopterin. 7,8-Dihydroneopterin 3'-triphosphate + 3 H2O <=> 7,8-Dihydroneopterin + 3 Orthophosphate (R04620, EC 3.1.3.1). Catalysed by alkaline phosphatase: phoA (SF0230).
Step 7: 7,8-Dihydroneopterin <=> 6-(Hydroxymethyl)-7,8-dihydropterin. 7,8-Dihydroneopterin <=> Glycolaldehyde + 6-(Hydroxymethyl)-7,8-dihydropterin (R03504, EC 4.1.2.25). Catalysed by 7,8-dihydroneopterin aldolase/epimerase/oxygenase: folB (SF3099).
Step 8: 6-(Hydroxymethyl)-7,8-dihydropterin <=> 6-Hydroxymethyl-7,8-dihydropterin diphosphate. ATP + 6-(Hydroxymethyl)-7,8-dihydropterin <=> AMP + 6-Hydroxymethyl-7,8-dihydropterin diphosphate (R03503, EC 2.7.6.3). Catalysed by 2-amino-4-hydroxy-6-hydroxymethyldihydropteridine diphosphokinase: folK (SF0134).
Step 9: From the product of step 7: 6-(Hydroxymethyl)-7,8-dihydropterin <=> Dihydropteroate. 6-(Hydroxymethyl)-7,8-dihydropterin + 4-Aminobenzoate <=> Dihydropteroate + H2O (R03066, EC 2.5.1.15). Catalysed by dihydropteroate synthase: folP (SF3217).
Step 10: From the product of step 8: 6-Hydroxymethyl-7,8-dihydropterin diphosphate <=> Dihydropteroate. 6-Hydroxymethyl-7,8-dihydropterin diphosphate + 4-Aminobenzoate <=> Diphosphate + Dihydropteroate (R03067, EC 2.5.1.15). Catalysed by dihydropteroate synthase: folP.
Step 11: Dihydropteroate <=> Dihydrofolate. ATP + Dihydropteroate + L-Glutamate <=> ADP + Orthophosphate + Dihydrofolate (R02237, EC 6.3.2.12, 6.3.2.17). Catalysed by dihydrofolate synthase / folylpolyglutamate synthase: folC (SF2391).
Step 12: Dihydrofolate <=> Tetrahydrofolate. Tetrahydrofolate + NAD+ <=> Dihydrofolate + NADH + H+ (R00936, EC 1.5.1.3). Catalysed by dihydrofolate reductase: folA (SF0045); dihydromonapterin reductase / dihydrofolate reductase: ydgB (SF1627). Alternatively: Tetrahydrofolate + NADP+ <=> Dihydrofolate + NADPH + H+ (R00939, EC 1.5.1.3). Catalysed by dihydrofolate reductase: folA; dihydromonapterin reductase / dihydrofolate reductase: ydgB.

Reaction sequence 4
Step 1: 5-Phospho-alpha-D-ribose 1-diphosphate + L-Glutamine <=> 5-Phosphoribosylamine. 5-Phosphoribosylamine + Diphosphate + L-Glutamate <=> L-Glutamine + 5-Phospho-alpha-D-ribose 1-diphosphate + H2O (R01072, EC 2.4.2.14). Catalysed by amidophosphoribosyltransferase: purF (SF2388).
Step 2: 5-Phosphoribosylamine <=> 5'-Phosphoribosylglycinamide. ATP + 5-Phosphoribosylamine + Glycine <=> ADP + Orthophosphate + 5'-Phosphoribosylglycinamide (R04144, EC 6.3.4.13). Catalysed by phosphoribosylamine---glycine ligase: purD (SF4077).
Step 3: 5'-Phosphoribosylglycinamide <=> 5'-Phosphoribosyl-N-formylglycinamide. 10-Formyltetrahydrofolate + 5'-Phosphoribosylglycinamide <=> Tetrahydrofolate + 5'-Phosphoribosyl-N-formylglycinamide (R04325, EC 2.1.2.2). Catalysed by phosphoribosylglycinamide formyltransferase 1: purN (SF2544). Alternatively: Formate + ATP + 5'-Phosphoribosylglycinamide <=> ADP + Orthophosphate + 5'-Phosphoribosyl-N-formylglycinamide (R06974, EC 6.3.1.21). Catalysed by phosphoribosylglycinamide formyltransferase 2: purT (SF1859).
Step 4: 5'-Phosphoribosyl-N-formylglycinamide <=> 2-(Formamido)-N1-(5'-phosphoribosyl)acetamidine. ATP + 5'-Phosphoribosyl-N-formylglycinamide + L-Glutamine + H2O <=> ADP + Orthophosphate + 2-(Formamido)-N1-(5'-phosphoribosyl)acetamidine + L-Glutamate (R04463, EC 6.3.5.3). Catalysed by phosphoribosylformylglycinamidine synthase: purL (SF2604).
Step 5: 2-(Formamido)-N1-(5'-phosphoribosyl)acetamidine <=> Aminoimidazole ribotide. ATP + 2-(Formamido)-N1-(5'-phosphoribosyl)acetamidine <=> ADP + Orthophosphate + Aminoimidazole ribotide (R04208, EC 6.3.3.1). Catalysed by phosphoribosylformylglycinamidine cyclo-ligase: purM (SF2543).
Step 6: Aminoimidazole ribotide <=> 5-Carboxyamino-1-(5-phospho-D-ribosyl)imidazole. ATP + Aminoimidazole ribotide + HCO3- <=> ADP + Orthophosphate + 5-Carboxyamino-1-(5-phospho-D-ribosyl)imidazole (R07404, EC 6.3.4.18). Catalysed by 5-(carboxyamino)imidazole ribonucleotide synthase: purK (SF0453).
Step 7: 5-Carboxyamino-1-(5-phospho-D-ribosyl)imidazole <=> 1-(5-Phospho-D-ribosyl)-5-amino-4-imidazolecarboxylate (R07405, EC 5.4.99.18). Catalysed by 5-(carboxyamino)imidazole ribonucleotide mutase: purE (SF0454).
Step 8: 1-(5-Phospho-D-ribosyl)-5-amino-4-imidazolecarboxylate <=> 1-(5'-Phosphoribosyl)-5-amino-4-(N-succinocarboxamide)-imidazole. ATP + 1-(5-Phospho-D-ribosyl)-5-amino-4-imidazolecarboxylate + L-Aspartate <=> ADP + Orthophosphate + 1-(5'-Phosphoribosyl)-5-amino-4-(N-succinocarboxamide)-imidazole (R04591, EC 6.3.2.6). Catalysed by phosphoribosylaminoimidazole-succinocarboxamide synthase: purC (SF2519).
Step 9: 1-(5'-Phosphoribosyl)-5-amino-4-(N-succinocarboxamide)-imidazole <=> 1-(5'-Phosphoribosyl)-5-amino-4-imidazolecarboxamide. 1-(5'-Phosphoribosyl)-5-amino-4-(N-succinocarboxamide)-imidazole <=> Fumarate + 1-(5'-Phosphoribosyl)-5-amino-4-imidazolecarboxamide (R04559, EC 4.3.2.2). Catalysed by adenylosuccinate lyase: purB (SF1150).
Step 10: 1-(5'-Phosphoribosyl)-5-amino-4-imidazolecarboxamide <=> 1-(5'-Phosphoribosyl)-5-formamido-4-imidazolecarboxamide. 10-Formyltetrahydrofolate + 1-(5'-Phosphoribosyl)-5-amino-4-imidazolecarboxamide <=> Tetrahydrofolate + 1-(5'-Phosphoribosyl)-5-formamido-4-imidazolecarboxamide (R04560, EC 2.1.2.3). Catalysed by phosphoribosylaminoimidazolecarboxamide formyltransferase / IMP cyclohydrolase: purH (SF4078).
Step 11: 1-(5'-Phosphoribosyl)-5-formamido-4-imidazolecarboxamide <=> IMP. IMP + H2O <=> 1-(5'-Phosphoribosyl)-5-formamido-4-imidazolecarboxamide (R01127, EC 3.5.4.10). Catalysed by phosphoribosylaminoimidazolecarboxamide formyltransferase / IMP cyclohydrolase: purH.

Reaction sequence 5
Step 1: beta-D-Glucose 6-phosphate <=> D-Glucono-1,5-lactone 6-phosphate. beta-D-Glucose 6-phosphate + NADP+ <=> D-Glucono-1,5-lactone 6-phosphate + NADPH + H+ (R02736, EC 1.1.1.363, 1.1.1.49). Catalysed by glucose-6-phosphate 1-dehydrogenase: zwf (SF1862). Alternatively: beta-D-Glucose 6-phosphate + NAD+ <=> D-Glucono-1,5-lactone 6-phosphate + NADH + H+ (R10907, EC 1.1.1.363). Catalysed by glucose-6-phosphate 1-dehydrogenase: zwf.
Step 2: D-Glucono-1,5-lactone 6-phosphate <=> 6-Phospho-D-gluconate. D-Glucono-1,5-lactone 6-phosphate + H2O <=> 6-Phospho-D-gluconate (R02035, EC 3.1.1.31). Catalysed by 6-phosphogluconolactonase: ybhE (SF0888).
Step 3: 6-Phospho-D-gluconate <=> D-Ribulose 5-phosphate. 6-Phospho-D-gluconate + NADP+ <=> D-Ribulose 5-phosphate + CO2 + NADPH + H+ (R01528, EC 1.1.1.44). Catalysed by 6-phosphogluconate dehydrogenase: gnd (SF2091). Alternatively: 6-Phospho-D-gluconate + NAD+ <=> D-Ribulose 5-phosphate + CO2 + NADH + H+ (R10221, EC 1.1.1.343). Catalysed by 6-phosphogluconate dehydrogenase: gnd.
Step 4: D-Ribulose 5-phosphate <=> D-Xylulose 5-phosphate (R01529, EC 5.1.3.1). Catalysed by ribulose-phosphate 3-epimerase: rpe (SF3404).
Step 5: From the product of step 3: D-Ribulose 5-phosphate <=> D-Ribose 5-phosphate. D-Ribose 5-phosphate <=> D-Ribulose 5-phosphate (R01056, EC 5.3.1.6). Catalysed by ribose 5-phosphate isomerase A: rpiA (SF2899).
Step 6: D-Ribose 5-phosphate + D-Xylulose 5-phosphate <=> Sedoheptulose 7-phosphate + D-Glyceraldehyde 3-phosphate. Sedoheptulose 7-phosphate + D-Glyceraldehyde 3-phosphate <=> D-Ribose 5-phosphate + D-Xylulose 5-phosphate (R01641, EC 2.2.1.1). Catalysed by transketolase: tktB (SF2507), tktA (SF2925).
Step 7: Sedoheptulose 7-phosphate + D-Glyceraldehyde 3-phosphate <=> D-Erythrose 4-phosphate + D-Fructose 6-phosphate (R08575, EC 2.2.1.2). Catalysed by transaldolase: talB (SF0009), talA (SF2506).
Step 8: D-Erythrose 4-phosphate + D-Xylulose 5-phosphate <=> D-Fructose 6-phosphate + D-Glyceraldehyde 3-phosphate. D-Fructose 6-phosphate + D-Glyceraldehyde 3-phosphate <=> D-Erythrose 4-phosphate + D-Xylulose 5-phosphate (R01067, EC 2.2.1.1). Catalysed by transketolase: tktB, tktA.
Step 9: D-Fructose 6-phosphate <=> alpha-D-Glucose 6-phosphate. alpha-D-Glucose 6-phosphate <=> D-Fructose 6-phosphate (R13199, EC 5.3.1.9). Catalysed by glucose-6-phosphate isomerase: pgi (SF4180).
Step 10: alpha-D-Glucose 6-phosphate <=> beta-D-Glucose 6-phosphate (R02739, EC 5.1.3.15, 5.3.1.9). Catalysed by glucose-6-phosphate 1-epimerase: yeaD (SF1443); glucose-6-phosphate isomerase: pgi.

Reaction sequence 6
Step 1: Acetyl-CoA + Oxaloacetate <=> Citrate. Citrate + CoA <=> Acetyl-CoA + H2O + Oxaloacetate (R00351, EC 2.3.3.1). Catalysed by citrate synthase: gltA (SF0577).
Step 2: Citrate <=> Isocitrate. Citrate <=> cis-Aconitate + H2O (R01325, EC 4.2.1.3). Catalysed by aconitate hydratase 2 / 2-methylisocitrate dehydratase: acnB (SF0115); aconitate hydratase A / 2-methylisocitrate dehydratase: acnA (SF1280). Then: Isocitrate <=> cis-Aconitate + H2O (R01900, EC 4.2.1.3). Catalysed by aconitate hydratase 2 / 2-methylisocitrate dehydratase: acnB; aconitate hydratase A / 2-methylisocitrate dehydratase: acnA. Alternatively: Citrate <=> Isocitrate (R01324, EC 4.2.1.3). Catalysed by aconitate hydratase 2 / 2-methylisocitrate dehydratase: acnB; aconitate hydratase A / 2-methylisocitrate dehydratase: acnA.

This pathway is Metabolic pathways - Shigella flexneri 301 (serotype 2a).
KEGG pathway sfl01100
Class: Pathway map
